Cardiolipin Biosynthesis CL(8:0/11:0/i-12:0/a-21:0) (SMP0228607)

Organism: Homo sapiens
Category: Metabolite Pathway / Metabolic

Summary:
Cardiolipin (CL) is an important component of the inner mitochondrial membrane where it constitutes about 20% of the total lipid composition. It is essential for the optimal function of numerous enzymes that are involved in mitochondrial energy metabolism (Wikipedia). Cardiolipin biosynthesis occurs mainly in the mitochondria, but there also exists an alternative synthesis route for CDP-diacylglycerol that takes place in the endoplasmic reticulum. This second route may supplement this pathway. All membrane-localized enzymes are coloured dark green in the image. First, dihydroxyacetone phosphate (or glycerone phosphate) from glycolysis is used by the cytosolic enzyme glycerol-3-phosphate dehydrogenase [NAD(+)] to synthesize sn-glycerol 3-phosphate. Second, the mitochondrial outer membrane enzyme glycerol-3-phosphate acyltransferase esterifies an acyl-group to the sn-1 position of sn-glycerol 3-phosphate to form 1-acyl-sn-glycerol 3-phosphate (lysophosphatidic acid or LPA). Third, the enzyme 1-acyl-sn-glycerol-3-phosphate acyltransferase converts LPA into phosphatidic acid (PA or 1,2-diacyl-sn-glycerol 3-phosphate) by esterifying an acyl-group to the sn-2 position of the glycerol backbone. PA is then transferred to the inner mitochondrial membrane to continue cardiolipin synthesis. Fourth, magnesium-dependent phosphatidate cytidylyltransferase catalyzes the conversion of PA into CDP-diacylglycerol. Fifth, CDP-diacylglycerol--glycerol-3-phosphate 3-phosphatidyltransferase synthesizes phosphatidylglycerophosphate (PGP). Sixth, phosphatidylglycerophosphatase and protein-tyrosine phosphatase dephosphorylates PGP to form phosphatidylglycerol (PG). Last, cardiolipin synthase catalyzes the synthesis of cardiolipin by transferring a phosphatidyl group from a second CDP-diacylglycerol to PG. It requires a divalent metal cation cofactor.

Reactions among these elements:
1. Dihydroxyacetone phosphate + NADH => Glycerol 3-phosphate + NAD; catalysed by Glycerol-3-phosphate dehydrogenase [NAD(+)], cytoplasmic (GPD1)
2. Octanoyl-CoA + Glycerol 3-phosphate => Coenzyme A + LysoPA(8:0/0:0); catalysed by Glycerol-3-phosphate acyltransferase (GPAM)

Proteins:
Glycerol-3-phosphate dehydrogenase [NAD(+)], cytoplasmic (GPD1, P21695); 1-Acyl-sn-glycerol-3-phosphate acyltransferase epsilon (AGPAT5, Q9NUQ2); Phosphatidate cytidylyltransferase 2 (CDS2, O95674); CDP-diacylglycerol--glycerol-3-phosphate 3-phosphatidyltransferase, mitochondrial (PGS1, Q32NB8); Phosphatidylglycerophosphatase and protein-tyrosine phosphatase 1 (PTPMT1, Q8WUK0); Cardiolipin synthase (CRLS1, Q9UJA2); Glycerol-3-phosphate acyltransferase

Genes in the diagram:
GPAM

Metabolites:
CDP-DG(i-12:0/a-21:0); Coenzyme A; Cytidine monophosphate; Cytidine triphosphate; Dihydroxyacetone phosphate; Glycerol 3-phosphate; Hydrogen Ion; LysoPA(8:0/0:0); NAD; NADH; Octanoyl-CoA; PG(16:0/16:0); Phosphate; Pyrophosphate; Undecanoyl-CoA; Water

References:
PMID 16678169, PMID 21173190, PMID 22409430, PMID 18238778, PMID 16460752, PMID 24549054, PMID 7772607, PMID 14702039, PMID 17974005